One carbon pool by folate in Streptococcus pyogenes serotype M12 (strain MGAS9429)
Subsystem of Path2Models BMID000000140407, a genome-scale metabolic model of Streptococcus pyogenes serotype M12 (strain MGAS9429). It holds 27 reactions and 23 genes.
The model assigns no subsystems; reactions are grouped by the KEGG pathway of their KEGG reaction, so a group may be only a fragment of its pathway. Arrows are two-way because the pipeline did not curate directions.

reaction | equation | compartment | EC | gene rule | PMID
MNXR5095_i: 5,10-Methylenetetrahydrofolate:dUMP C-methyltransferase | (6R)-5,10-methylenetetrahydrofolate + dUMP <=> dTMP + dihydrofolate(2-) | intracellular | 2.1.1.45 | MGAS9429_Spy0744 or MetaCyc_GHLY_801_MONOMER | -
MNXR14705_i: 5,6,7,8-tetrahydrofolate:NAD+ oxidoreductase | H(+) + NADH(2-) + dihydrofolate(2-) <=> (6S)-5,6,7,8-tetrahydrofolate + NAD(+) | intracellular | 1.5.1.3 | MGAS9429_Spy0745 | -
MNXR14999_i: dihydrofolate:NAD+ oxidoreductase | H(+) + NADH(2-) + folate <=> dihydrofolate(2-) + NAD(+) | intracellular | 1.5.1.3 | MGAS9429_Spy0745 | -
MNXR1561_i: 5,6,7,8-tetrahydrofolate:NADP+ oxidoreductase | H(+) + dihydrofolate(2-) + NADPH <=> NADP(+) + (6S)-5,6,7,8-tetrahydrofolate | intracellular | 1.5.1.3 | MGAS9429_Spy0745 or MetaCyc_GHLY_802_MONOMER | -
MNXR2269_i: dihydrofolate:NADP+ oxidoreductase | H(+) + NADPH + folate <=> dihydrofolate(2-) + NADP(+) | intracellular | 1.5.1.3 | MGAS9429_Spy0745 | -
MNXR3642_i: 5,10-methylenetetrahydrofolate:NADP+ oxidoreductase | (6R)-5,10-methylenetetrahydrofolate + NADP(+) <=> (6R)-5,10-methenyltetrahydrofolate + NADPH | intracellular | 1.5.1.5 | MGAS9429_Spy1228 or MetaCyc_GHLY_1287_MONOMER | -
MNXR15637_i: R04326 | H2O + N(1)-(5-phospho-D-ribosyl)glycinamide(1-) + (6R)-5,10-methenyltetrahydrofolate <=> 2 H(+) + N(2)-formyl-N(1)-(5-phospho-D-ribosyl)glycinamide(2-) + (6S)-5,6,7,8-tetrahydrofolate | intracellular | 2.1.2.2 | MGAS9429_Spy0026 | -
MNXR2551_i: 10-Formyltetrahydrofolate:5'-phosphoribosylglycinamide formyltransferase | H(+) + N(2)-formyl-N(1)-(5-phospho-D-ribosyl)glycinamide(2-) + (6S)-5,6,7,8-tetrahydrofolate <=> 10-formyltetrahydrofolate(2-) + N(1)-(5-phospho-D-ribosyl)glycinamide(1-) | intracellular | 2.1.2.2 | MGAS9429_Spy0026 or MGAS9429_Spy0027 or MGAS9429_Spy1030 or MGAS9429_Spy1785 or MetaCyc_GHLY_60_MONOMER | -
MNXR588_i: 10-Formyltetrahydrofolate:5'-phosphoribosyl-5-amino-4-imidazolecarboxamide formyltransferase | 10-formyltetrahydrofolate(2-) + 5-amino-1-(5-phospho-D-ribosyl)imidazole-4-carboxamide(2-) <=> 5-formamido-1-(5-phospho-D-ribosyl)imidazole-4-carboxamide(2-) + (6S)-5,6,7,8-tetrahydrofolate | intracellular | 2.1.2.3 | MGAS9429_Spy0027 or MGAS9429_Spy0026 or MGAS9429_Spy1030 or MGAS9429_Spy1785 or MetaCyc_GHLY_61_MONOMER | -
MNXR2619_i: 5,10-Methylenetetrahydrofolate:glycine hydroxymethyltransferase | (6R)-5,10-methylenetetrahydrofolate + H2O + glycine <=> L-serine + (6S)-5,6,7,8-tetrahydrofolate | intracellular | 2.1.2.1 | MGAS9429_Spy0984 or MetaCyc_GHLY_1043_MONOMER | -
MNXR32839_i: 5-Formiminotetrahydrofolate:L-glutamate N-formiminotransferase | L-glutamate + 5-formimidoyltetrahydrofolate(2-) <=> N-formimidoyl-L-glutamate(1-) + (6S)-5,6,7,8-tetrahydrofolate | intracellular | 2.1.2.5, 4.3.1.4 | MGAS9429_Spy1783 or MGAS9429_Spy1789 or MetaCyc_GHLY_1864_MONOMER | -
MNXR59457_i: 5-Formyltetrahydrofolate:L-glutamate N-formiminotransferase | H(+) + N-formyl-L-glutamate(2-) + (6S)-5,6,7,8-tetrahydrofolate <=> L-glutamate + 5-Formyltetrahydrofolate | intracellular | 2.1.2.5 | MGAS9429_Spy1783 | -
MNXR55425_i: 10-Formyltetrahydrofolate:L-methionyl-tRNA N-formyltransferase | (6S)-5,6,7,8-tetrahydrofolate + N-formylmethionyl-tRNA(fMet) <=> 10-formyltetrahydrofolate(2-) + Met-tRNA(Met) | intracellular | 2.1.2.9 | MGAS9429_Spy1333 | -
MNXR3641_i: 5,10-Methenyltetrahydrofolate 5-hydrolase (decyclizing) | H2O + (6R)-5,10-methenyltetrahydrofolate <=> H(+) + 10-formyltetrahydrofolate(2-) | intracellular | 3.5.4.9, 6.3.4.3 | MGAS9429_Spy1228 or MetaCyc_GHLY_1287_MONOMER | -
MNXR2319_i: Formate:tetrahydrofolate ligase (ADP-forming) | ATP + formate + (6S)-5,6,7,8-tetrahydrofolate <=> 10-formyltetrahydrofolate(2-) + ADP + phosphate | intracellular | 3.5.4.9, 6.3.4.3 | MGAS9429_Spy1030 or MGAS9429_Spy1785 or MGAS9429_Spy0026 or MGAS9429_Spy0027 or MetaCyc_GHLY_1089_MONOMER or MetaCyc_GHLY_1866_MONOMER | -
MNXR2317_i: 10-Formyltetrahydrofolate amidohydrolase | H2O + 10-formyltetrahydrofolate(2-) <=> H(+) + formate + (6S)-5,6,7,8-tetrahydrofolate | intracellular | 3.5.1.10 | - | -
MNXR14706_i: 5,6,7,8-tetrahydrofolate:NAD+ oxidoreductase | 2 H(+) + 2 NADH(2-) + folate <=> (6S)-5,6,7,8-tetrahydrofolate + 2 NAD(+) | intracellular | 1.5.1.3 | MGAS9429_Spy0745 | -
MNXR3643_i: 5,10-methylenetetrahydrofolate:NAD+ oxidoreductase | (6R)-5,10-methylenetetrahydrofolate + NAD(+) <=> NADH(2-) + (6R)-5,10-methenyltetrahydrofolate | intracellular | 1.5.1.15, 1.5.1.5 | MGAS9429_Spy1228 or MetaCyc_GHLY_1287_MONOMER | -
MNXR2315_i: 5-Formiminotetrahydrofolate ammonia-lyase (cyclizing) | 2 H(+) + 5-formimidoyltetrahydrofolate(2-) <=> NH4(+) + (6R)-5,10-methenyltetrahydrofolate | intracellular | 4.3.1.4 | MGAS9429_Spy1784 or MetaCyc_GHLY_1865_MONOMER | -
MNXR55550_i: S-aminomethyldihydrolipoylprotein:(6S)-tetrahydrofolate aminomethyltransferase (ammonia-forming) | NH4(+) + dihydrolipoylprotein + (6R)-5,10-methylenetetrahydrofolate <=> (6S)-5,6,7,8-tetrahydrofolate + S(8)-aminomethyldihydrolipoylprotein | intracellular | 2.1.2.10 | MGAS9429_Spy0984 | -
MNXR14707_i: 5,6,7,8-tetrahydrofolate:NADP+ oxidoreductase | 2 H(+) + 2 NADPH + folate <=> 2 NADP(+) + (6S)-5,6,7,8-tetrahydrofolate | intracellular | 1.5.1.3 | MGAS9429_Spy0745 | -
MNXR6198_i: 5-Formiminotetrahydrofolate:glycine N-formiminotransferase | glycine + 5-formimidoyltetrahydrofolate(2-) <=> N-formimidoylglycine zwitterion + (6S)-5,6,7,8-tetrahydrofolate | intracellular | 2.1.2.4 | MGAS9429_Spy1783 or MetaCyc_GHLY_244_MONOMER | -
MNXR14750_i: 5,10-Methylenetetrahydrofolate:D-alanine 2-hydroxymethyltransferase | D-alanine zwitterion + (6R)-5,10-methylenetetrahydrofolate + H2O <=> 2-methylserine zwitterion + (6S)-5,6,7,8-tetrahydrofolate | intracellular | 2.1.2.7 | MGAS9429_Spy0984 | -
MNXR3495_i: 5-Methyltetrahydrofolate:L-homocysteine S-methyltransferase | L-methionine zwitterion + (6S)-5,6,7,8-tetrahydrofolate <=> homocysteine zwitterion + 5-methyltetrahydrofolate(2-) | intracellular | 2.1.1.13, 2.1.1.14 | - | -
MNXR8683_i: 5-methyltetrahydrofolate:ferredoxin oxidoreductase | 2 H(+) + 2 reduced ferredoxin + (6R)-5,10-methylenetetrahydrofolate <=> 2 oxidized ferredoxin + 5-methyltetrahydrofolate(2-) | intracellular | 1.5.7.1 | - | -
MNXR15078_i: Trimethylsulfonium:tetrahydrofolate N-methyltransferase | H(+) + 5-methyltetrahydrofolate(2-) + dimethyl sulfide <=> trimethylsulfonium + (6S)-5,6,7,8-tetrahydrofolate | intracellular | 2.1.1.19 | - | -
MNXR3644_i: 5-methyltetrahydrofolate:NAD+ oxidoreductase | H(+) + NADH(2-) + (6R)-5,10-methylenetetrahydrofolate <=> 5-methyltetrahydrofolate(2-) + NAD(+) | intracellular | 1.5.1.20 | - | -